R_bromii_L263 (cumbof/muODE): 4-coumarate degradation (anaerobic)
Organism: an organism or community that the file does not name
3 reactions and 2 genes.

1. Ferulate:CoA ligase (AMP-forming), EC 6.2.1.34
   ATP + CoA + Ferulate => PPi + H+ + AMP + Feruloyl-CoA  (cytosol)
   Genes: NZ_DS480320_1_31

2. vanillin:NAD oxidoreductase, EC 1.2.1.67
   H2O + NAD + Vanillin => 2 H+ + NADH + Vanillate  (cytosol)
   Genes: NZ_DS480327_1_38

3. Vanillin: NAD oxidoreductase (34dhbald), EC 1.2.1.67
   H2O + NAD + Protocatechualdehyde <=> H+ + NADH + Protocatechuate  (cytosol)
   Genes: NZ_DS480327_1_38

Genes: NZ_DS480320_1_31, NZ_DS480327_1_38